One subsystem of NT5026 (franciscozorrilla/melanie_screen_GEMs), a genome-scale metabolic model of an organism or community that the file does not name: 11 reactions and 20 genes.
The model file names no subsystems; reactions are grouped by the subsystem or pathway that their identifiers have in BiGG, VMH, KEGG or MetaCyc, so a group may be only a fragment of its pathway.

reaction | equation | compartment | EC | gene rule | PMID
Alanine glyoxylate aminotransferase  irreversible | L-Alanine + Glyoxylate <=> Glycine + Pyruvate | cytosol | 2.6.1.44 | NZ_CP022464_2_587 | -
Glycine hydroxymethyltransferase, reversible | L-Serine + 5,6,7,8-Tetrahydrofolate <=> Glycine + H2O + 5,10-Methylenetetrahydrofolate | cytosol | 2.1.2.1 | NZ_CP022464_2_1013 or NZ_CP022464_2_2082 | -
D-serine dehydrogenase | NADP+ + D-Serine <=> 2-Aminomalonate semialdehyde + H+ + NADPH | cytosol | - | NZ_CP022464_2_4896 | -
L-serine dehydrogenase | NADP+ + L-Serine <=> 2-Aminomalonate semialdehyde + H+ + NADPH | cytosol | 1.1.1.276 | NZ_CP022464_2_2771 or NZ_CP022464_2_4896 | -
Glycerate kinase | ATP + (R)-Glycerate => D-Glycerate 2-phosphate + ADP + H+ | cytosol | 2.7.1.31 | NZ_CP022464_2_1015 or NZ_CP022464_2_974 | -
Phosphoglycerate dehydrogenase | 3-Phospho-D-glycerate + NAD+ => 3-Phosphohydroxypyruvate + H+ + NADH | cytosol | 1.1.1.95 | NZ_CP022464_2_1142 or NZ_CP022464_2_1178 or NZ_CP022464_2_2249 or NZ_CP022464_2_3666 or NZ_CP022464_2_900 | -
Phosphoserine transaminase | 3-Phosphohydroxypyruvate + L-Glutamate => 2-Oxoglutarate + O-Phospho-L-serine | cytosol | 2.6.1.52 | NZ_CP022464_2_899 | -
Phosphoserine phosphatase (L-serine) | H2O + O-Phospho-L-serine => Phosphate + L-Serine | cytosol | 3.1.3.3 | NZ_CP022464_2_3059 | -
L-serine deaminase | L-Serine => Ammonium + Pyruvate | cytosol | 4.3.1.19 | NZ_CP022464_2_2089 or NZ_CP022464_2_3027 or (NZ_CP022464_2_2360 and NZ_CP022464_2_2361) | -
D-serine deaminase | D-Serine => Ammonium + Pyruvate | cytosol | 4.3.1.18 | NZ_CP022464_2_3731 | -
L-threonine dehydrogenase | NAD+ + L-Threonine => L-2-Amino-3-oxobutanoate + H+ + NADH | cytosol | 1.1.1.103 | NZ_CP022464_2_5521 | -

Subsystem: Glycine and Serine Metabolism